One subsystem of AGORA2 Bacillus thuringiensis HD 789, a genome-scale metabolic model of Bacillus thuringiensis HD 789, version 2.01: 6 reactions and 7 genes.

1. Erythrose 4-phosphate dehydrogenase, EC 1.2.1.72
   D-Erythrose 4-phosphate + H2O + NAD+ <-> 4-Phospho-D-erythronate + 2 H+ + NADH  (cytosol)
   Genes: 1217737.3.4842.peg
   MetaNetX MNXR1822

2. Erythronate 4-phosphate (4per) dehydrogenase, EC 1.1.1.290
   4-Phospho-D-erythronate + NAD+ <-> H+ + NADH + 2-Oxo-3-hydroxy-4-phosphobutanoate  (cytosol)
   Genes: 1217737.3.2741_4.peg
   MetaNetX MNXR4160

3. O-Phospho-4-hydroxy-L-threonine:2-oxoglutarate aminotransferase, EC 2.6.1.52
   L-glutamate + 2-Oxo-3-hydroxy-4-phosphobutanoate <-> 2-Oxoglutarate + O-Phospho-4-hydroxy-L-threonine  (cytosol)
   Genes: 1217737.3.2742.peg
   MetaNetX MNXR32039

4. 4-Hydroxy-L-threonine synthase, EC 4.2.3.1
   H2O + O-Phospho-4-hydroxy-L-threonine -> 4-Hydroxy-L-threonine + phosphate  (cytosol)
   Genes: BTF1_RS07200
   MetaNetX MNXR239

5. Pyridoxine biosynthesis glutamine amidotransferase, EC 2.4.2.-
   Glyceraldehyde 3-phosphate + L-glutamine + D-ribulose 5-phosphate(2-) -> L-glutamate + 3 H2O + H+ + phosphate + Pyridoxal 5-phosphate  (cytosol)
   Genes: BTF1_RS25725 or BTF1_RS25720
   MetaNetX MNXR79873

6. Pyridoxal Kinase, EC 2.7.1.35
   ATP + Pyridoxal -> ADP + H+ + Pyridoxal 5-phosphate  (cytosol)
   Genes: 1217737.3.5135_12.peg
   Rhea 10227; KEGG R00174; MetaNetX MNXR103361

Genes: BTF1_RS07200, 1217737.3.4842.peg, 1217737.3.2742.peg, 1217737.3.2741_4.peg, BTF1_RS25725, BTF1_RS25720, 1217737.3.5135_12.peg

Subsystem: Vitamin B6 metabolism